Path2Models BMID000000141309: Steroid degradation
Organism: Escherichia coli O157:H7 str. Sakai
6 reactions and 1 gene.
The model assigns no subsystems; reactions are grouped by the KEGG pathway of their KEGG reaction, so a group may be only a fragment of its pathway. Arrows are two-way because the pipeline did not curate directions.

1. 4,5:9,10-diseco-3-hydroxy-5,9,17-trioxoandrosta-1(10),2-diene-4-oate hydrolase ( (2Z,4Z)-2-hydroxyhexa-2,4-dienoate-forming) (MNXR61251_i), EC 3.7.1.17
   H2O + 3-Hydroxy-5,9,17-trioxo-4,5:9,10-disecoandrosta-1(10),2-dien-4-oate <=> H(+) + 2-Hydroxy-cis-hex-2,4-dienoate + 9,17-dioxo-1,2,3,4,10,19-hexanorandrostan-5-oate  (intracellular)
   Genes: MetaCyc_GJFA_398_MONOMER

2. 3,4-Dihydroxy-9,10-secoandrosta-1,3,5(10)-triene-9,17-dione:oxygen 4,5-oxidoreductase (decyclizing) (MNXR56775_i), EC 1.13.11.25
   H(+) + 3-Hydroxy-5,9,17-trioxo-4,5:9,10-disecoandrosta-1(10),2-dien-4-oate <=> 3,4-dihydroxy-9,10-secoandrosta-1,3,5(10)-triene-9,17-dione + dioxygen  (intracellular)

3. 3-hydroxy-9,10-secoandrosta-1,3,5(10)-triene-9,17-dione,FMNH2:oxygen oxidoreductase (MNXR61233_i), EC 1.14.14.12
   H(+) + H2O + 3,4-dihydroxy-9,10-secoandrosta-1,3,5(10)-triene-9,17-dione + flavin mononucleotide <=> FMNH2 + dioxygen + 3-hydroxy-9,10-secoandrosta-1,3,5(10)-triene-9,17-dione  (intracellular)

4. R09885 (MNXR19078_i)
   3-hydroxy-9,10-secoandrosta-1,3,5(10)-triene-9,17-dione <=> 9alpha-hydroxyandrosta-1,4-diene-3,17-dione  (intracellular)

5. androsta-1,4-diene-3,17-dione,NADH:oxygen oxidoreductase (9alpha-hydroxylating) (MNXR19062_i), EC 1.14.13.142
   H2O + 9alpha-hydroxyandrosta-1,4-diene-3,17-dione + NAD(+) <=> H(+) + NADH(2-) + androsta-1,4-diene-3,17-dione + dioxygen  (intracellular)

6. androstenedione:acceptor Delta1-oxidoreductase (MNXR58216_i), EC 1.3.99.4
   androstenedione + an oxidized electron acceptor <=> AH2 + androsta-1,4-diene-3,17-dione  (intracellular)